Organism: Mus musculus
Category: Metabolic
Propagated by homology from PW039928

Description
A triglyceride (TG, triacylglycerol, TAG, or triacylglyceride) is an ester derived from glycerol and three fatty acids. Triglycerides are the main constituents of body fat in humans and other animals, as well as vegetable fat. They are also present in the blood to enable the bidirectional transference of adipose fat and blood glucose from the liver, and are a major component of human skin oils. (Wikipedia) De novo biosynthesis of triglycerides is also known as the phosphatidic acid pathway, and it is mainly associated with the liver and adipose tissue. All membrane-localized enzymes are coloured dark green in the image. First, dihydroxyacetone phosphate (or glycerone phosphate) from glycolysis is used by the cytosolic enzyme glycerol-3-phosphate dehydrogenase [NAD(+)] to synthesize sn-glycerol 3-phosphate. Second, the mitochondrial outer membrane enzyme glycerol-3-phosphate acyltransferase esterifies an acyl-group to the sn-1 position of sn-glycerol 3-phosphate to form 1-acyl-sn-glycerol 3-phosphate (lysophosphatidic acid or LPA). The next three steps are localized to the endoplasmic reticulum membrane. The enzyme 1-acyl-sn-glycerol-3-phosphate acyltransferase converts LPA into phosphatidic acid (1,2-diacyl-sn-glycerol 3-phosphate) by esterifying an acyl-group to the sn-2 position of the glycerol backbone. Next, magnesium-dependent phosphatidate phosphatase catalyzes the conversion of phosphatidic acid into diacylglycerol. Last, the enzyme diacylglycerol O-acyltransferase synthesizes triacylglycerol from diacylglycerol and a fatty acyl-CoA.

Proteins
Glycerol-3-phosphate dehydrogenase [NAD(+)], cytoplasmic (Gpd1, P13707)

Metabolites
Anteisopentacosanoyl-CoA; Coenzyme A; DG(a-25:0/20:0/0:0); Dihydroxyacetone phosphate; Eicosanoyl-CoA; Glycerol 3-phosphate; Hydrogen Ion; Isotetracosanoyl-CoA; LysoPA(a-25:0/0:0); NAD; NADH; PA(a-25:0/20:0); Phosphate; TG(a-25:0/20:0/i-24:0); Water

Reactions among these elements
1. Dihydroxyacetone phosphate + NADH => Glycerol 3-phosphate + NAD; enzyme: Glycerol-3-phosphate dehydrogenase [NAD(+)], cytoplasmic (Gpd1)
2. Anteisopentacosanoyl-CoA + Glycerol 3-phosphate => Coenzyme A + LysoPA(a-25:0/0:0); enzyme: Glycerol-3-phosphate acyltransferase (Gpam)
3. LysoPA(a-25:0/0:0) + Eicosanoyl-CoA => Coenzyme A + PA(a-25:0/20:0); enzyme: 1-Acyl-sn-glycerol-3-phosphate acyltransferase
4. PA(a-25:0/20:0) + Water => DG(a-25:0/20:0/0:0) + Phosphate; enzyme: Phosphatidate phosphatase
5. DG(a-25:0/20:0/0:0) + Isotetracosanoyl-CoA => TG(a-25:0/20:0/i-24:0) + Coenzyme A; enzyme: Diacylglycerol O-acyltransferase

Pathway: De Novo Triacylglycerol Biosynthesis TG(a-25:0/20:0/i-24:0) (PW148548)